SRR9220207.asm1 (Gibbons-Lab/2021_microbiome_course_data): Valine, leucine, and isoleucine metabolism
Organism: an organism or community that the file does not name
19 reactions and 9 genes.
The model file names no subsystems; reactions are grouped by the subsystem or pathway that their identifiers have in BiGG, VMH, KEGG or MetaCyc, so a group may be only a fragment of its pathway.

1. Acyl CoA dehydrogenase  isobutyryl CoA, EC 1.3.99.2
   2 Isobutyryl-CoA + O2 -> 2 2-Methylprop-2-enoyl-CoA + 2 H2O  (cytosol)

2. 3-hydroxyisobutyrate dehydrogenase, EC 1.1.1.35
   3-Hydroxy-2-methylpropanoate + NAD+ -> H+ + (S)-Methylmalonate semialdehyde + NADH  (cytosol)
   Genes: k141_83_50

3. IBHH
   2 methylbutyraldehyde + NADH <-> H+ + Isobutanol + NAD+  (cytosol)
   Genes: k141_125_11

4. Isoleucine transaminase, EC 2.6.1.42
   2-Oxoglutarate + L-Isoleucine <-> (S)-3-Methyl-2-oxopentanoate + L-Glutamate  (cytosol)
   Genes: k141_140_4 or k141_16_27

5. Leucine transaminase, EC 2.6.1.42, 2.6.1.6, 2.6.1.67
   2-Oxoglutarate + L-Leucine <-> 4-Methyl-2-oxopentanoate + L-Glutamate  (cytosol)
   Genes: k141_140_4 or k141_16_27

6. Valine transaminase, EC 2.6.1.42, 2.6.1.6
   2-Oxoglutarate + L-Valine <-> 3-Methyl-2-oxobutanoate + L-Glutamate  (cytosol)
   Genes: k141_140_4 or k141_16_27 or k141_2_34

7. Valine-pyruvate aminotransferase, EC 2.6.1.66
   3-Methyl-2-oxobutanoate + L-Alanine <-> Pyruvate + L-Valine  (cytosol)
   Genes: k141_113_15

8. 2-aceto-2-hydroxybutanoate synthase, EC 2.2.1.6
   2-Oxobutanoate + H+ + Pyruvate -> (S)-2-Aceto-2-hydroxybutanoate + CO2  (cytosol)
   Genes: k141_100_5 or k141_99_9

9. Ketol-acid reductoisomerase (2-Acetolactate), EC 1.1.1.86
   (S)-2-Aceto-2-hydroxybutanoate + H+ + NADPH <-> (R)-2,3-Dihydroxy-3-methylpentanoate + NADP+  (cytosol)

10. Dihydroxy-acid dehydratase (2,3-dihydroxy-3-methylpentanoate), EC 4.2.1.9
   (R)-2,3-Dihydroxy-3-methylpentanoate -> (S)-3-Methyl-2-oxopentanoate + H2O  (cytosol)

11. Acetolactate synthase, EC 2.2.1.6
   H+ + 2 Pyruvate -> (S)-2-Acetolactate + CO2  (cytosol)
   Genes: k141_100_5 or k141_99_9

12. Ketol-acid reductoisomerase (2,3-dihydroxy-3-methylbutanoate), EC 1.1.1.383, 1.1.1.86
   (R)-2,3-Dihydroxy-3-methylbutanoate + NADP+ <-> (S)-2-Acetolactate + H+ + NADPH  (cytosol)

13. 2-isopropylmalate synthase, EC 2.3.3.13
   3-Methyl-2-oxobutanoate + Acetyl-CoA + H2O -> 3-Carboxy-3-hydroxy-4-methylpentanoate + CoA + H+  (cytosol)

14. 2-isopropylmalate hydratase, EC 4.2.1.33
   2-Isopropylmaleate + H2O <-> 3-Carboxy-3-hydroxy-4-methylpentanoate  (cytosol)

15. Methylmalonate semialdehyde dehydrogenase, EC 1.2.1.27
   2-Methyl-3-oxopropanoate + CoA + NAD+ -> CO2 + NADH + Propanoyl-CoA  (cytosol)

16. L-threonine deaminase, EC 4.3.1.19
   L-Threonine -> 2-Oxobutanoate + Ammonium  (cytosol)
   Genes: k141_101_42 or k141_99_9

17. Isoleucine biosynthesi step i
   2-Oxobutanoate + Hydroxy ethyl Thiamin diphosphate -> (S)-2-Aceto-2-hydroxybutanoate + Thiamine diphosphate  (cytosol)
   Genes: k141_99_9

18. Dihydroxy-acid dehydratase (2,3-dihydroxy-3-methylbutanoate), EC 4.2.1.9
   (R)-2,3-Dihydroxy-3-methylbutanoate -> 3-Methyl-2-oxobutanoate + H2O  (cytosol)

19. 3-isopropylmalate dehydratase, EC 4.2.1.33
   3-Carboxy-2-hydroxy-4-methylpentanoate <-> 2-Isopropylmaleate + H2O  (cytosol)

Genes: k141_100_5, k141_99_9, k141_83_50, k141_125_11, k141_140_4, k141_16_27, k141_101_42, k141_2_34, k141_113_15